Glyoxylate Metabolism in an organism or community that the file does not name
Subsystem of SRR9220806.asm1 (Gibbons-Lab/2021_microbiome_course_data), a genome-scale metabolic model of an organism or community that the file does not name. It holds 4 reactions and 3 genes.
The model file names no subsystems; reactions are grouped by the subsystem or pathway that their identifiers have in BiGG, VMH, KEGG or MetaCyc, so a group may be only a fragment of its pathway.

1. Dehydroglycine Hydratase (DHGLYH)
   Dehydroglycine + H2O + H+ => Glyoxylate + Ammonium  (cytosol)
   Genes: none (spontaneous)

2. Glyoxalate carboligase (GLXCL), EC 4.1.1.47
   2 Glyoxylate + H+ => 2-Hydroxy-3-oxopropanoate + CO2  (cytosol)
   Genes: k141_17_40
   Rhea 10136, 10137; KEGG R00013; MetaNetX MNXR100303

3. Glycolate dehydrogenase (NADP) (GLYCLTDy), EC 1.1.1.79
   Glyoxylate + H+ + NADPH => Glycolate + NADP+  (cytosol)
   Genes: k141_13_3
   Rhea 10992, 10993; KEGG R00465; MetaNetX MNXR100332

4. Glycerate kinase (GLYCK), EC 2.7.1.31
   ATP + (R)-Glycerate => 3-Phospho-D-glycerate + ADP + H+  (cytosol)
   Genes: k141_7_18
   Rhea 23516, 23517; KEGG R01514; MetaNetX MNXR100328